One subsystem of SRR9220240.asm1 (Gibbons-Lab/2021_microbiome_course_data), a genome-scale metabolic model of an organism or community that the file does not name: 14 reactions and 2 genes.
The model file names no subsystems; reactions are grouped by the subsystem or pathway that their identifiers have in BiGG, VMH, KEGG or MetaCyc, so a group may be only a fragment of its pathway.

reaction | equation | compartment | EC | gene rule | PMID
1 Pyrroline 2 carboxylate cyclation | 5-Amino-2-oxopentanoate <-> 1-Pyrroline-2-carboxylate + H2O + H+ | cytosol | - | none (spontaneous) | -
Aminopeptidase  Ala His | L alaninylhistidine + H2O -> L-Alanine + L-Histidine | cytosol | - | k141_1497_65 or k141_943_123 | -
Aminopeptidase  Ala Leu | L alaninylleucine + H2O -> L-Alanine + L-Leucine | cytosol | - | k141_1497_65 or k141_943_123 | -
Hydrolysis of Leucylleucine in the small intestine for cellular uptake | H2O + Leucylleucine <-> 2 L-Leucine | cytosol | 3.4.13 | k141_1497_65 or k141_943_123 | -
Aminopeptidase  Ala Thr | L alaninylthreonine + H2O -> L-Alanine + L-Threonine | cytosol | - | k141_1497_65 or k141_943_123 | -
Aminopeptidase  Ala Trp | L alaninyltryptophan + H2O -> L-Alanine + L-Tryptophan | cytosol | - | k141_1497_65 or k141_943_123 | -
Aminopeptidase  Gly Gln | L glycinylglutamine + H2O -> L-Glutamine + Glycine | cytosol | - | k141_1497_65 or k141_943_123 | -
Aminopeptidase  Gly Glu | L glycinylglutamate + H2O -> L-Glutamate + Glycine | cytosol | - | k141_1497_65 or k141_943_123 | -
Aminopeptidase  Gly Met | L Glycinylmethionine + H2O -> Glycine + L-Methionine | cytosol | - | k141_1497_65 or k141_943_123 | -
Aminopeptidase  Gly Ser | L glycinylserine + H2O -> Glycine + L-Serine | cytosol | - | k141_1497_65 or k141_943_123 | -
Aminopeptidase  His Gly | H2O + L histidinylglycine -> Glycine + L-Histidine | cytosol | - | k141_1497_65 or k141_943_123 | -
Aminopeptidase  His His | H2O + L histidinylhistidine -> 2 L-Histidine | cytosol | - | k141_1497_65 or k141_943_123 | -
Hydrolysis of glycylycine for uptake | Glycylglycine + H2O -> 2 Glycine | cytosol | - | k141_1497_65 or k141_943_123 | -
Hydrolysis of glycylphenylalanine | Glycylphenylalanine + H2O -> Glycine + L-Phenylalanine | cytosol | 3.4.11.2 | k141_1497_65 or k141_943_123 | -

Genes: k141_1497_65, k141_943_123

Subsystem: Alternate Carbon and Nitrogen source, Dipeptide Metabolism